Path2Models BMID000000140604: genome-scale metabolic model of Leptospirillum ferrooxidans (strain C2-3)
Generated automatically from KEGG and MetaCyc with the SuBliMinaL Toolbox for the Path2Models project (PMID 24180668). The file also holds 796 placeholder transport steps without genes, one for each metabolite, which are not listed.

The model has 729 reactions, 1534 metabolites and 426 genes. Metabolites by compartment: intracellular 751, extracellular 750, biomass 33.
The model assigns no subsystems; reactions are grouped by the KEGG pathway of their KEGG reaction, so a group may be only a fragment of its pathway. Arrows are two-way because the pipeline did not curate directions.

Subsystems (reactions, genes):
- Purine metabolism: 65, 46
- Fatty acid biosynthesis: 45, 12
- Porphyrin and chlorophyll metabolism: 41, 28
- Pyrimidine metabolism: 37, 32
- Glycolysis / Gluconeogenesis: 36, 31
- Pyruvate metabolism: 30, 33
- Phenylalanine, tyrosine and tryptophan biosynthesis: 29, 19
- Arginine and proline metabolism: 28, 19
- Cysteine and methionine metabolism: 27, 18
- Citrate cycle (TCA cycle): 25, 23
- Amino sugar and nucleotide sugar metabolism: 23, 20
- Valine, leucine and isoleucine biosynthesis: 23, 11
- Carbon fixation pathways in prokaryotes: 22, 35
- Aminoacyl-tRNA biosynthesis: 22, 24
- Methane metabolism: 20, 29
- Pantothenate and CoA biosynthesis: 19, 16
- Glycine, serine and threonine metabolism: 18, 21
- Alanine, aspartate and glutamate metabolism: 18, 14
- Lipopolysaccharide biosynthesis: 18, 15
- Carbon fixation in photosynthetic organisms: 17, 12
- Nitrogen metabolism: 17, 11
- Folate biosynthesis: 17, 12
- Pentose phosphate pathway: 16, 14
- Starch and sucrose metabolism: 16, 17
- Reactions with no subsystem: 16, 26
- One carbon pool by folate: 16, 11
- Lysine biosynthesis: 15, 14
- Biotin metabolism: 15, 9
- Terpenoid backbone biosynthesis: 15, 10
- Glyoxylate and dicarboxylate metabolism: 14, 14
- Peptidoglycan biosynthesis: 14, 10
- Glycerophospholipid metabolism: 13, 11
- Nicotinate and nicotinamide metabolism: 13, 7
- Valine, leucine and isoleucine degradation: 10, 12
- Riboflavin metabolism: 10, 6
- Ubiquinone and other terpenoid-quinone biosynthesis: 9, 6
- Histidine metabolism: 9, 10
- Thiamine metabolism: 9, 10
- Propanoate metabolism: 8, 18
- Glutathione metabolism: 8, 7
- Biosynthesis of unsaturated fatty acids: 8, 6
- Fructose and mannose metabolism: 7, 4
- Galactose metabolism: 7, 7
- Butanoate metabolism: 7, 16
- Streptomycin biosynthesis: 7, 11
- Sulfur metabolism: 6, 5
- Chlorocyclohexane and chlorobenzene degradation: 6, 1
- Selenocompound metabolism: 6, 5
- D-Glutamine and D-glutamate metabolism: 6, 6
- Inositol phosphate metabolism: 5, 3
- C5-Branched dibasic acid metabolism: 5, 7
- Phenylalanine metabolism: 5, 4
- Taurine and hypotaurine metabolism: 5, 5
- Tyrosine metabolism: 4, 4
- Polyketide sugar unit biosynthesis: 4, 7
- Nitrotoluene degradation: 4, 12
- Lipoic acid metabolism: 4, 2
- Pentose and glucuronate interconversions: 3, 3
- Fatty acid degradation: 3, 3
- Glucosinolate biosynthesis: 3, 1
- beta-Alanine metabolism: 3, 4
- Glycerolipid metabolism: 3, 4
- Toluene degradation: 3, 2
- Chloroalkane and chloroalkene degradation: 3, 5
- Vitamin B6 metabolism: 3, 4
- Carotenoid biosynthesis: 3, 1
- Novobiocin biosynthesis: 2, 4
- Isoquinoline alkaloid biosynthesis: 2, 3
- Tropane, piperidine and pyridine alkaloid biosynthesis: 2, 3
- Benzoate degradation: 2, 2
- Fluorobenzoate degradation: 2, 1
- D-Alanine metabolism: 2, 2
- Naphthalene degradation: 2, 1
- Sesquiterpenoid and triterpenoid biosynthesis: 2, 1
- Ether lipid metabolism: 2, 1
- Retinol metabolism: 2, 1
- Ascorbate and aldarate metabolism: 1, 1
- Cyanoamino acid metabolism: 1, 2
- Caprolactam degradation: 1, 1
- Benzoxazinoid biosynthesis: 1, 1
- Butirosin and neomycin biosynthesis: 1, 1
- Biosynthesis of vancomycin group antibiotics: 1, 2
- Tetracycline biosynthesis: 1, 4
- Aflatoxin biosynthesis: 1, 4
- Lysine degradation: 1, 1
- Tryptophan metabolism: 1, 1
- Fatty acid elongation: 1, 1
- Zeatin biosynthesis: 1, 1
- N-Glycan biosynthesis: 1, 1
- Biosynthesis of ansamycins: 1, 1
- Aminobenzoate degradation: 1, 1

Biomass reaction BIOMASS_REACTION: glycine + L-tyrosine zwitterion + L-aspartate(1-) + L-lysinium(1+) + L-threonine zwitterion + L-isoleucine zwitterion + L-leucine zwitterion + L-valine zwitterion + L-argininium(1+) + L-asparagine zwitterion + glutamate(1-) + L-glutamine zwitterion + L-proline + L-histidine zwitterion + L-alanine zwitterion + L-serine + L-cysteine zwitterion + L-methionine zwitterion + L-phenylalanine + L-tryptophan zwitterion + AMP + GMP(3-) + CMP + UMP(2-) + dAMP + dGMP(2-) + dCMP(2-) + dTMP + glycogen + ATP => ADP + phosphate + biomass